Campylobacter jejuni subsp. jejuni NCTC 11168 (ModelSEED/ProjectNotebooks): Porphyrin and chlorophyll metabolism
Organism: Campylobacter jejuni subsp. jejuni NCTC 11168 = ATCC 700819
12 reactions and 10 genes.
The model file names no subsystems; reactions are grouped by the subsystem or pathway that their identifiers have in BiGG, VMH, KEGG or MetaCyc, so a group may be only a fragment of its pathway.

1. (S)-4-Amino-5-oxopentanoate 4,5-aminomutase (rxn01629), EC 5.4.3.8
   5-Aminolevulinate <-> L-Glutamate1-semialdehyde  (cytosol)
   Genes: peg_792

2. L-glutamate-semialdehyde: NADP+ (rxn06591), EC 1.2.1.70
   L-Glutamyl-tRNA-Glu + H+ + NADPH <-> tRNA-Glu + NADP + L-Glutamate1-semialdehyde  (cytosol)
   Genes: peg_504

3. L-Glutamate:tRNA(Glu) ligase (AMP-forming) (rxn06937), EC 6.1.1.17, 6.1.1.24
   tRNA-Glu + H+ + ATP + L-Glutamate -> L-Glutamyl-tRNA-Glu + PPi + AMP  (cytosol)
   Genes: peg_1212

4. 5-Aminolevulinate hydro-lyase(adding 5-aminolevulinate and (rxn00029), EC 4.2.1.24
   2 5-Aminolevulinate -> H+ + 2 H2O + Porphobilinogen  (cytosol)
   Genes: peg_923

5. Porphobilinogen ammonia-lyase (polymerizing) (rxn00060), EC 2.5.1.61, 4.3.1.8
   H2O + 4 Porphobilinogen -> Hydroxymethylbilane + 4 NH3  (cytosol)
   Genes: peg_507

6. Hydroxymethylbilane hydro-lyase(cyclizing) (rxn02264), EC 4.2.1.75
   Hydroxymethylbilane <-> UroporphyrinogenIII + H2O  (cytosol)
   Genes: peg_1006

7. Uroporphyrinogen-III carboxy-lyase (rxn02288), EC 4.1.1.37
   UroporphyrinogenIII + 4 H+ <-> CoproporphyrinogenIII + 4 CO2  (cytosol)
   Genes: peg_1168

8. coproporphyrinogen-III:S-adenosyl-L-methionine (rxn04704), EC 1.3.98.3, 1.3.99.22
   CoproporphyrinogenIII + 2 S-Adenosyl-L-methionine <-> 2 5'-Deoxyadenosine + 2 CO2 + 2 L-Methionine + ProtoporphyrinogenIX  (cytosol)
   Genes: peg_920

9. Coproporphyrinogen:oxygen oxidoreductase(decarboxylating) (rxn02303), EC 1.3.3.3
   CoproporphyrinogenIII + 2 H+ + O2 <-> 2 H2O + 2 CO2 + ProtoporphyrinogenIX  (cytosol)
   Genes: GAP

10. Protoporphyrinogen-IX:oxygen oxidoreductase (rxn02304), EC 1.3.3.4
   3 O2 + 2 ProtoporphyrinogenIX <-> 6 H2O + 2 Protoporphyrin  (cytosol)
   Genes: GAP

11. Protoporphyrin ferro-lyase (rxn00224), EC 4.99.1.1
   Protoporphyrin + Fe2+ <-> 2 H+ + Heme  (cytosol)
   Genes: peg_466

12. Uroporphyrinogen I carboxy-lyase (rxn03384), EC 4.1.1.37
   4 H+ + UroporphyrinogenI <-> CoproporphyrinogenI + 4 CO2  (cytosol)
   Genes: peg_1168

Genes: peg_792, peg_1212, peg_920, GAP, peg_504, peg_923, peg_466, peg_1168, peg_507, peg_1006